Enterococcus faecalis ATCC 29212 (maitevs/proyecto_redes): Purine catabolism
Organism: Enterococcus faecalis ATCC 29212
11 reactions and 18 genes.
The model file names no subsystems; reactions are grouped by the subsystem or pathway that their identifiers have in BiGG, VMH, KEGG or MetaCyc, so a group may be only a fragment of its pathway.

reaction | equation | compartment | EC | gene rule | PMID
Xanthine:NAD+ Oxidoreductase | H2O + NAD+ + Xanthine -> H+ + NADH + Urate | cytosol | - | unknown gene and BQ6123_RS08865 and BQ6123_RS08865 | -
Urate-3-ribonucleoside:orthophosphate D-ribosyltransferase | phosphate + Urate-3-ribonucleoside <-> Alpha-D-ribose 1-phosphate + Urate | cytosol | - | BQ6123_RS10600 or WP_002356165.1 | -
Purine nucleoside:orthophosphate ribosyltransferase | Nebularine + phosphate <-> Purine + Alpha-D-ribose 1-phosphate | cytosol | - | WP_002356180.1 or WP_002356181.1 | -
5aizc decarboxylase | 5-amino-1-(5-phospho-D-ribosyl)imidazole-4-carboxylate + H+ -> 5-amino-1-(5-phospho-D-ribosyl)imidazole + CO2 | cytosol | - | (BQ6123_RS03350 and (BQ6123_RS03345 or BQ6123_RS09705)) or BQ6123_RS09705 or BQ6123_RS03345 or BQ6123_RS03350 or WP_011109458.1 | -
Ureidoglycine aminohydrolase | H2O + Ureidoglycine <-> Ammonium + (S)-Ureidoglycolate | cytosol | - | BQ6123_RS06380 or WP_002425494.1 | -
(S)-urdglyc[c]:nad[c]P+ oxidoreductase | NADP+ + (S)-Ureidoglycolate <-> H+ + NADPH + Oxalureate | cytosol | - | WP_002413499.1 or WP_002413499.1 | -
5-Hydroxyisourate amidohydrolase | 5-Hydroxyisourate + H2O <-> 5-Hydroxy-2-oxo-4-ureido-2,5-dihydro-1H-imidazole-5-carboxylate + H+ | cytosol | - | BQ6123_RS02995 or WP_002357412.1 or WP_075578609.1 | -
2-oxo-4-hydroxy-4-carboxy-5-ureidoimidazoline decarboxylase | 5-Hydroxy-2-oxo-4-ureido-2,5-dihydro-1H-imidazole-5-carboxylate + H+ -> Allantoin + CO2 | cytosol | - | WP_002355939.1 | -
N-Formiminoglycine hydroxylase | N-Formimidoylglycine <-> H2O + 4-Imidazolone | cytosol | - | BQ6123_RS12690 or BQ6123_RS04880 | -
Xanthine hydrolysis | H2O + Xanthine <-> 5-Ureido-4-imidazole carboxylate | cytosol | - | BQ6123_RS12690 or BQ6123_RS04880 | -
5-Ureido-4-imidazole carboxylate hydrolase | 5-Ureido-4-imidazole carboxylate + H2O + 2 H+ <-> 4-Amino-5-imidazolecarboxylic acid + CO2 + Ammonium | cytosol | - | WP_002425494.1 or BQ6123_RS06380 | -

Genes: BQ6123_RS08865, BQ6123_RS03350, BQ6123_RS03345, BQ6123_RS09705, WP_011109458.1, BQ6123_RS06380, WP_002425494.1, WP_002413499.1, WP_002355939.1, BQ6123_RS02995, WP_002357412.1, WP_075578609.1, WP_002356180.1, WP_002356181.1, BQ6123_RS12690, BQ6123_RS04880, BQ6123_RS10600, WP_002356165.1